A KEGG organism pathway
Organism: Salmonella enterica subsp. enterica serovar Typhimurium T000240 (Prokaryotes > Bacteria > Enterobacteria > Salmonella)
The steps and any description are KEGG's general ones. This genome's genes are matched to them by orthology.

Reaction sequence 1
(1) L-Lysine => Cadaverine. L-Lysine <=> Cadaverine + CO2 (R00462, EC 4.1.1.18). Catalysed by lysine decarboxylase: STMDT12_C02350, STMDT12_C25790.
(2) Cadaverine => 5-Aminopentanal. Cadaverine + 2-Oxoglutarate <=> 5-Aminopentanal + L-Glutamate (R12214, EC 2.6.1.82). Catalysed by putrescine aminotransferase: STMDT12_C32760.
(3) 5-Aminopentanal => 5-Aminopentanoate. 5-Aminopentanal + NAD+ + H2O <=> 5-Aminopentanoate + NADH + H+ (R12215, EC 1.2.1.19). Catalysed by aminobutyraldehyde dehydrogenase: STMDT12_C16170.
(4) 5-Aminopentanoate <=> 5-Oxopentanoate. 5-Aminopentanoate + 2-Oxoglutarate <=> 5-Oxopentanoate + L-Glutamate (R02274, EC 2.6.1.48). Catalysed by 4-aminobutyrate aminotransferase / (S)-3-amino-2-methylpropionate transaminase / 5-aminovalerate transaminase: STMDT12_C28450.
(5) 5-Oxopentanoate <=> Glutarate. 5-Oxopentanoate + NAD+ + H2O <=> Glutarate + NADH + H+ (R02401, EC 1.2.1.20). Catalysed by succinate-semialdehyde dehydrogenase / glutarate-semialdehyde dehydrogenase: gabD (STMDT12_C28440), STMDT12_C46480.
(6) Glutarate + 2-Oxoglutarate => (S)-2-Hydroxyglutarate + Succinate. Glutarate + 2-Oxoglutarate + Oxygen <=> (S)-2-Hydroxyglutarate + Succinate + CO2 (R12216, EC 1.14.11.64). Catalysed by glutarate dioxygenase: STMDT12_C28420.
(7) (S)-2-Hydroxyglutarate => 2-Oxoglutarate. (S)-2-Hydroxyglutarate + Quinone <=> 2-Oxoglutarate + Hydroquinone (R12217, EC 1.1.5.13). Catalysed by (S)-2-hydroxyglutarate dehydrogenase: STMDT12_C28430.

Reaction sequence 2 (genes listed for only part of it)
(1) L-Lysine => 5-Aminopentanamide. Reaction R00449. No gene is listed for this step.
(2) 5-Aminopentanamide => 5-Aminopentanoate. Reaction R02273. No gene is listed for this step.
(3) 5-Aminopentanoate <=> 5-Oxopentanoate. Reaction R02274 (STMDT12_C28450), as in step 4 of reaction sequence 1.
(4) 5-Oxopentanoate <=> Glutarate. Reaction R02401 (gabD, STMDT12_C46480), as in step 5 of reaction sequence 1.
(5) Glutarate + 2-Oxoglutarate => (S)-2-Hydroxyglutarate + Succinate. Reaction R12216 (STMDT12_C28420), as in step 6 of reaction sequence 1.
(6) (S)-2-Hydroxyglutarate => 2-Oxoglutarate. Reaction R12217 (STMDT12_C28430), as in step 7 of reaction sequence 1.
(7) From the product of step 4: Glutarate => Glutaryl-CoA. Reaction R13035. No gene is listed for this step.
(8) Glutaryl-CoA => Crotonoyl-CoA. Reaction R02488. No gene is listed for this step.
(9) Crotonoyl-CoA => (S)-3-Hydroxybutanoyl-CoA. (S)-3-Hydroxybutanoyl-CoA <=> Crotonoyl-CoA + H2O (R03026, EC 4.2.1.17). Catalysed by 3-hydroxyacyl-CoA dehydrogenase / enoyl-CoA hydratase / 3-hydroxybutyryl-CoA epimerase: fadJ (STMDT12_C24100); 3-hydroxyacyl-CoA dehydrogenase / enoyl-CoA hydratase / 3-hydroxybutyryl-CoA epimerase / enoyl-CoA isomerase: fadB (STMDT12_C41330).
(10) (S)-3-Hydroxybutanoyl-CoA <=> Acetoacetyl-CoA. (S)-3-Hydroxybutanoyl-CoA + NAD+ <=> Acetoacetyl-CoA + NADH + H+ (R01975, EC 1.1.1.35). Catalysed by 3-hydroxyacyl-CoA dehydrogenase / enoyl-CoA hydratase / 3-hydroxybutyryl-CoA epimerase: fadJ; 3-hydroxyacyl-CoA dehydrogenase / enoyl-CoA hydratase / 3-hydroxybutyryl-CoA epimerase / enoyl-CoA isomerase: fadB.
(11) Acetoacetyl-CoA => Acetyl-CoA. 2 Acetyl-CoA <=> CoA + Acetoacetyl-CoA (R00238, EC 2.3.1.9). Catalysed by acetyl-CoA C-acetyltransferase: STMDT12_C30690.

Further reactions
L-Lysine <=> D-Lysine (R00460, EC 5.1.1.10). Catalysed by amino-acid racemase: STMDT12_C30650.
2-Oxoadipate => (R)-2-Hydroxyglutarate. 2-Oxoadipate + Oxygen <=> (R)-2-Hydroxyglutarate + CO2 (R13011, EC 1.13.11.93). Catalysed by 2-oxoadipate dioxygenase/decarboxylase: STMDT12_C16430.
(R)-2-Hydroxyglutarate <=> 2-Oxoglutarate (R13036, EC 1.1.-.-). Catalysed by (R)-2-hydroxyglutarate dehydrogenase: STMDT12_C13810.
[Dihydrolipoyllysine-residue succinyltransferase] S-glutaryldihydrolipoyllysine => Glutaryl-CoA. Glutaryl-CoA + Enzyme N6-(dihydrolipoyl)lysine <=> CoA + [Dihydrolipoyllysine-residue succinyltransferase] S-glutaryldihydrolipoyllysine (R02571, EC 2.3.1.61). Catalysed by 2-oxoglutarate dehydrogenase E2 component (dihydrolipoamide succinyltransferase): STMDT12_C07940.
Enzyme N6-(dihydrolipoyl)lysine => Enzyme N6-(lipoyl)lysine. Enzyme N6-(dihydrolipoyl)lysine + NAD+ <=> Enzyme N6-(lipoyl)lysine + NADH + H+ (R07618, EC 1.8.1.4). Catalysed by dihydrolipoyl dehydrogenase: STMDT12_C01550.
D-Lysine => Cadaverine. D-Lysine <=> Cadaverine + CO2 (R12305, EC 4.1.1.116). Catalysed by D-ornithine/D-lysine decarboxylase: STMDT12_C23820.

Compounds on the reference map, across all species
Acetyl-CoA; 2-Oxoglutarate; Glycine; Succinate; L-Lysine; Thiamin diphosphate; Butanoyl-CoA; Acetoacetate; 2-Oxoadipate; Acetoacetyl-CoA; L-Pipecolate; 5-Aminopentanoate; N6-(L-1,3-Dicarboxypropyl)-L-lysine; (S)-2,3,4,5-Tetrahydropyridine-2-carboxylate; Carnitine; Glutarate; Glutaryl-CoA; D-Lysine; Crotonoyl-CoA; L-2-Aminoadipate; 5-Aminopentanamide; (R)-2-Hydroxyglutarate; (3S)-3,6-Diaminohexanoate; (S)-3-Hydroxybutanoyl-CoA; 4-Trimethylammoniobutanal; 4-Trimethylammoniobutanoate; (3S,5S)-3,5-Diaminohexanoate; Procollagen 5-hydroxy-L-lysine; (3S)-3-Hydroxy-N6,N6,N6-trimethyl-L-lysine; Cadaverine; Protein lysine; N6-Acetyl-L-lysine; 5-Acetamidopentanoate; (S)-2-Hydroxyglutarate; 6-Amino-2-oxohexanoate; 5-Oxopentanoate; 5-Phosphooxy-L-lysine; (S)-5-Amino-3-oxohexanoic acid; N6,N6,N6-Trimethyl-L-lysine; D-Lysopine; L-2-Aminoadipate 6-semialdehyde; Delta1-Piperideine-2-carboxylate; 5-(D-Galactosyloxy)-L-lysine-procollagen; (2R,5S)-2,5-Diaminohexanoate; L-3-Aminobutyryl-CoA; Protein N6-methyl-L-lysine; Protein N6,N6-dimethyl-L-lysine; Protein N6,N6,N6-trimethyl-L-lysine; 6-Acetamido-2-oxohexanoate; 2-Amino-5-oxohexanoate; [Dihydrolipoyllysine-residue succinyltransferase] S-glutaryldihydrolipoyllysine; 5-Aminopentanal; Enzyme N6-(lipoyl)lysine; Enzyme N6-(dihydrolipoyl)lysine; L-Hydroxylysine; 4-Carboxy-1-hydroxybutyryl-ThPP

The pathway described above: Lysine degradation - Salmonella enterica subsp. enterica serovar Typhimurium T000240
KEGG pathway sem00310
Class: Metabolism > Amino acid metabolism

Modules complete in this genome
Lysine degradation, bacteria, L-lysine => succinate (M00956)

Related pathways
Citrate cycle (TCA cycle); Lysine biosynthesis; Biotin metabolism
